AM_model (Metcalf-Lab/GBScolonization2022): Exchange and demand reactions
Organism: an organism or community that the file does not name
161 reactions.

Boundary reactions, extracellular space, both ways: (S)-Propane-1,2-diol; D-Glucose; H2O; 1,4-alpha-D-glucan; H+; Bicarbonate; 2 Hydroxymethyl phenol; 2-Phosphoglycolate; 3,4-Dihydroxybenzoate; L-Leucine; 3-Methylbutanoic acid; L-alanine-D-glutamate-meso-2,6-diaminoheptanedioate; 4-Hydroxybenzaldehyde; 4-Hydroxy-benzyl alcohol; 4-Hydroxybenzoate; L-Alanine; 4-Hydroxy-L-threonine; Chloride; L-Arabinose; L Arabinitol; 4-Aminobutanoate; Acetaldehyde; N-Acetyl-D-glucosamine; Acetate; Choline; N-Acetyl-D-mannosamine; N-Acetylneuraminate; Phosphate; R Acetoin; Ammonium; D-Alanine; L-Glutamine; Glycine; L-Threonine; L-Arginine; Cys-Gly; Maltose; Maltotriose; N-Acetyl-D-glucosamine(anhydrous)N-Acetylmuramic acid; D Arabinose; Fe3+; Arbutin; L-Lysine; Ornithine; L-Aspartate; L-Phenylalanine; Arsenite; Arsenate; Potassium; L-Proline; Cellobiose; Methanol; Butanol; Butanesulfonate; Butyrate (n-C4:0); Calcium; Choline sulfate; N,N'-diacetylchitobiose; Citrate; Magnesium; Mn2+; Co2+; Zinc; Formate; Cold adapted KDO(2)-lipid (A); Oxalate; CO2; P-Cresol; Cu2+; Cu+; O2; L-Glutamate; Diacetyl; 2-Dehydro-3-deoxy-D-gluconate; Deoxyribose; D-Serine; Phosphoethanolamine KDO(2)-lipid (A); D-Galacturonate; Ethanolamine; Ethanesulfonate; Ethanol; H2; Fe2+; Fe(III)dicitrate; Enterochelin; Fe-enterobactin; D-Fructose; L-Fucose; D-Galactose; Galactitol; D-Glucosamine; D-Gluconate; D-Glucuronate; Glycogen; Glycerol; 4-Amino-4-deoxy-L-arabinose modified core oligosaccharide lipid A (G. metallireducens, variant 2); Guanine; Hydrogen sulfide; Protoheme; L-Histidine; 4-Hydroxyphenylacetate; Hydroquinone; Hypoxanthine; Taurine; Indole 3 acetaldehyde; L-Idonate; L-Isoleucine; Myo-Inositol; Isethionic acid; KDO(2)-lipid IV(A); Lactose; L-Cysteate; KDO(2)-lipid (A); Laminaribiose; Laminarin (n=30 repeat units, beta -1,3 glc); D-Mannose; Melibiose; L-Methionine; L Methionine S oxide; L methionine R oxide; D-Mannitol; Molybdate; Methanesulfonate; Nitrogen; Nitrite; Nitrate; Undecaprenyl diphosphate galactose-rhamnose-mannose-abequose-acetyl; Phenylacetic acid; Phthiocerol dimycocerosate A (Mtb); Propionate (n-C3:0); Putrescine; Pyruvate; Sulfate; L-Tyrosine; L-Valine; Raffinose; Spermidine; D-Ribose; L-Rhamnose; Salmochelin-S4-Fe-III; Salmochelin-S4; Salicin; D-Sorbitol; Sulfite; Sulfur; Sucrose; Sulfoacetate; D-tartrate; Thiamin; Thymine.
Boundary reactions, extracellular space, both ways: Trimethylamine; Trimethylamine N-oxide; Toluene; Trehalose; Thiosulfate; D-Xylose.
Boundary reactions, cytosol, leaves the system: 4-Hydroxy-benzyl alcohol; 5'-deoxyribose; Aminoacetaldehyde; Lipoate (protein bound); Molybdate.